GCA_023347275.1 (dienerlab/2026_strain_course): D-glucosaminate degradation
Organism: an organism or community that the file does not name
3 reactions and 3 genes.

1. 2-dehydro-3-deoxy-D-galactonate-6-phosphate D-glyceraldehyde-3-phosphate-lyase (pyruvate-forming) (rxn00783_c0), EC 4.1.2.55, 4.1.2.14
   2-Dehydro-3-deoxy-D-galactonate 6-phosphate <-> Pyruvate + Glyceraldehyde3-phosphate  (cytosol)
   KEGG R01064; MetaNetX MNXR97220

2. 2-dehydro-3-deoxy-D-gluconate-6-phosphate D-glyceraldehyde-3-phosphate-lyase (rxn03884_c0), EC 4.1.2.55, 4.1.2.14
   2-Keto-3-deoxy-6-phosphogluconate <-> Pyruvate + Glyceraldehyde3-phosphate  (cytosol)
   KEGG R05605; MetaNetX MNXR97897

3. D-4-Hydroxy-2-oxoglutarate glyoxylate-lyase (rxn15044_c0), EC 4.1.1.112
   (2R)-2-hydroxy-4-oxopentanedioate <-> Pyruvate + Glyoxalate  (cytosol)
   Genes: CP094468_1_1340 or CP094468_1_1412 or CP094468_1_1462

Genes: CP094468_1_1340, CP094468_1_1412, CP094468_1_1462